# Microbial metabolism in diverse environments - Mycobacterium senriense (part 1 of 2)
KEGG pathway mser01120
Organism: Mycobacterium senriense (Prokaryotes > Bacteria > Actinomycetota > Mycobacterium)
Derived from the reference map by orthology, which does not show that the pathway is active here.
Only part of this genome's gene assignments is listed here.
Class: Pathway map

## Pentose phosphate pathway (Pentose phosphate cycle) (module M00004, complete in this genome)
Step 1: beta-D-Glucose 6-phosphate <=> D-Glucono-1,5-lactone 6-phosphate. beta-D-Glucose 6-phosphate + NADP+ <=> D-Glucono-1,5-lactone 6-phosphate + NADPH + H+ (R02736, EC 1.1.1.363, 1.1.1.49). Catalysed by glucose-6-phosphate 1-dehydrogenase: zwf1 (MTY59_30700), zwf (MTY59_41300), zwf (MTY59_45740), zwf2 (MTY59_48930). Alternatively: beta-D-Glucose 6-phosphate + NAD+ <=> D-Glucono-1,5-lactone 6-phosphate + NADH + H+ (R10907, EC 1.1.1.363). Catalysed by glucose-6-phosphate 1-dehydrogenase: zwf1, zwf, zwf2.
Step 2: D-Glucono-1,5-lactone 6-phosphate <=> 6-Phospho-D-gluconate. D-Glucono-1,5-lactone 6-phosphate + H2O <=> 6-Phospho-D-gluconate (R02035, EC 3.1.1.31). Catalysed by 6-phosphogluconolactonase: pgl (MTY59_48950).
Step 3: 6-Phospho-D-gluconate <=> D-Ribulose 5-phosphate. 6-Phospho-D-gluconate + NADP+ <=> D-Ribulose 5-phosphate + CO2 + NADPH + H+ (R01528, EC 1.1.1.44). Catalysed by 6-phosphogluconate dehydrogenase: gnd2 (MTY59_30710), gnd (MTY59_43060). Alternatively: 6-Phospho-D-gluconate + NAD+ <=> D-Ribulose 5-phosphate + CO2 + NADH + H+ (R10221, EC 1.1.1.343). Catalysed by 6-phosphogluconate dehydrogenase: gnd2, gnd.
Step 4: D-Ribulose 5-phosphate <=> D-Xylulose 5-phosphate (R01529, EC 5.1.3.1). Catalysed by ribulose-phosphate 3-epimerase: rpe (MTY59_49400).
Step 5: From the product of step 3: D-Ribulose 5-phosphate <=> D-Ribose 5-phosphate. D-Ribose 5-phosphate <=> D-Ribulose 5-phosphate (R01056, EC 5.3.1.6). Catalysed by ribose 5-phosphate isomerase B: rpiB (MTY59_34580).
Step 6: D-Ribose 5-phosphate + D-Xylulose 5-phosphate <=> Sedoheptulose 7-phosphate + D-Glyceraldehyde 3-phosphate. Sedoheptulose 7-phosphate + D-Glyceraldehyde 3-phosphate <=> D-Ribose 5-phosphate + D-Xylulose 5-phosphate (R01641, EC 2.2.1.1). Catalysed by transketolase: tkt (MTY59_48910).
Step 7: Sedoheptulose 7-phosphate + D-Glyceraldehyde 3-phosphate <=> D-Erythrose 4-phosphate + D-Fructose 6-phosphate (R08575, EC 2.2.1.2). Catalysed by transaldolase: tal (MTY59_45730), tal (MTY59_48920).
Step 8: D-Erythrose 4-phosphate + D-Xylulose 5-phosphate <=> D-Fructose 6-phosphate + D-Glyceraldehyde 3-phosphate. D-Fructose 6-phosphate + D-Glyceraldehyde 3-phosphate <=> D-Erythrose 4-phosphate + D-Xylulose 5-phosphate (R01067, EC 2.2.1.1). Catalysed by transketolase: tkt.
Step 9: D-Fructose 6-phosphate <=> alpha-D-Glucose 6-phosphate. alpha-D-Glucose 6-phosphate <=> D-Fructose 6-phosphate (R13199, EC 5.3.1.9). Catalysed by glucose-6-phosphate isomerase: pgi (MTY59_28720).
Step 10: alpha-D-Glucose 6-phosphate <=> beta-D-Glucose 6-phosphate (R02739, EC 5.3.1.9). Catalysed by glucose-6-phosphate isomerase: pgi.

## Methylcitrate cycle (module M00982, complete in this genome)
Step 1: Oxaloacetate + Propanoyl-CoA <=> 2-Methylcitrate. 2-Methylcitrate + CoA <=> Propanoyl-CoA + Oxaloacetate + H2O (R00931, EC 2.3.3.5). Catalysed by 2-methylcitrate synthase: gltA1 (MTY59_21840).
Step 2: 2-Methylcitrate <=> 2-Methyl-trans-aconitate. Reaction R11263.
Step 3: 2-Methyl-trans-aconitate <=> (Z)-But-2-ene-1,2,3-tricarboxylate. Reaction R11264.
Step 4: (Z)-But-2-ene-1,2,3-tricarboxylate <=> (2S,3R)-3-Hydroxybutane-1,2,3-tricarboxylate. (2S,3R)-3-Hydroxybutane-1,2,3-tricarboxylate <=> (Z)-But-2-ene-1,2,3-tricarboxylate + H2O (R04425, EC 4.2.1.99). Catalysed by aconitate hydratase A / 2-methylisocitrate dehydratase: acn (MTY59_48660).
Step 5: (2S,3R)-3-Hydroxybutane-1,2,3-tricarboxylate <=> Succinate. (2S,3R)-3-Hydroxybutane-1,2,3-tricarboxylate <=> Pyruvate + Succinate (R00409, EC 4.1.3.30). Catalysed by isocitrate/methylisocitrate lyase: icl (MTY59_09070), aceA (MTY59_41960); methylisocitrate lyase: prpB (MTY59_21850).
Step 6: Succinate <=> Fumarate. Quinone + Succinate <=> Hydroquinone + Fumarate (R02164, EC 1.3.5.1). Catalysed by succinate dehydrogenase cytochrome b subunit: sdhC (MTY59_05070); succinate dehydrogenase membrane anchor subunit: MTY59_05080.
Step 7: Fumarate <=> (S)-Malate. (S)-Malate <=> Fumarate + H2O (R01082, EC 4.2.1.2). Catalysed by fumarate hydratase, class II: fumC (MTY59_30430).
Step 8: (S)-Malate <=> Oxaloacetate. (S)-Malate + NAD+ <=> Oxaloacetate + NADH + H+ (R00342, EC 1.1.1.37). Catalysed by malate dehydrogenase: mdh (MTY59_32010). Alternatively: (S)-Malate + Quinone <=> Oxaloacetate + Hydroquinone (R00361, EC 1.1.5.4). Catalysed by malate dehydrogenase (quinone): mqo (MTY59_52990).

## Assimilatory sulfate reduction, sulfate => H2S (module M00176, complete in this genome)
Step 1: Sulfate <=> Adenylyl sulfate. ATP + Sulfate <=> Diphosphate + Adenylyl sulfate (R00529, EC 2.7.7.4). Catalysed by bifunctional enzyme CysN/CysC: cysNC (MTY59_32490); sulfate adenylyltransferase subunit 2: cysD (MTY59_32480).
Step 2: Adenylyl sulfate <=> 3'-Phosphoadenylyl sulfate. ATP + Adenylyl sulfate <=> ADP + 3'-Phosphoadenylyl sulfate (R00509, EC 2.7.1.25). Catalysed by adenylylsulfate kinase: cysC (MTY59_31460); bifunctional enzyme CysN/CysC: cysNC.
Step 3: 3'-Phosphoadenylyl sulfate <=> Sulfite. Thioredoxin + 3'-Phosphoadenylyl sulfate <=> Thioredoxin disulfide + Sulfite + Adenosine 3',5'-bisphosphate (R02021, EC 1.8.4.8). Catalysed by phosphoadenosine phosphosulfate reductase: cysH (MTY59_35510).
Step 4: Sulfite <=> Hydrogen sulfide. Hydrogen sulfide + 6 Oxidized ferredoxin + 3 H2O <=> Sulfite + 6 Reduced ferredoxin + 6 H+ (R00859, EC 1.8.7.1). Catalysed by sulfite reductase (ferredoxin): sir (MTY59_35520), sir (MTY59_37430).

## Assimilatory nitrate reduction, nitrate => ammonia (module M00531, complete in this genome)
Step 1: Nitrate <=> Nitrite. Nitrite + Acceptor + H2O <=> Nitrate + Reduced acceptor (R00798, EC 1.7.99.-). Catalysed by nitrate reductase / nitrite oxidoreductase, alpha subunit: narG (MTY59_31310); nitrate reductase / nitrite oxidoreductase, beta subunit: narH (MTY59_31320); nitrate reductase gamma subunit: narI (MTY59_31340).
Step 2: Nitrite <=> Ammonia. Ammonia + 3 NAD+ + 2 H2O <=> Nitrite + 3 NADH + 3 H+ (R00787, EC 1.7.1.15, 1.7.1.4). Catalysed by nitrite reductase (NADH) large subunit: nirB (MTY59_11500); nitrite reductase (NADH) small subunit: nirD (MTY59_11490); nitrite reductase [NAD(P)H] small subunit: nasE (MTY59_12000). Alternatively: Ammonia + 3 NADP+ + 2 H2O <=> Nitrite + 3 NADPH + 3 H+ (R00789, EC 1.7.1.4). Catalysed by nitrite reductase [NAD(P)H] small subunit: nasE.

## Phosphate acetyltransferase-acetate kinase pathway, acetyl-CoA => acetate (module M00579, complete in this genome)
Step 1: Acetyl-CoA <=> Acetyl phosphate. Acetyl-CoA + Orthophosphate <=> CoA + Acetyl phosphate (R00230, EC 2.3.1.8). Catalysed by phosphate acetyltransferase: pta (MTY59_09920).
Step 2: Acetyl phosphate <=> Acetate. ATP + Acetate <=> ADP + Acetyl phosphate (R00315, EC 2.7.2.1). Catalysed by acetate kinase: ackA (MTY59_09910).

## Reductive citrate cycle (Arnon-Buchanan cycle) (module M00173, partly present)
Step 1: Acetyl-CoA <=> Pyruvate. 2 Reduced ferredoxin + Acetyl-CoA + CO2 + 2 H+ <=> 2 Oxidized ferredoxin + Pyruvate + CoA (R01196, EC 1.2.7.11). Catalysed by 2-oxoglutarate/2-oxoacid ferredoxin oxidoreductase subunit beta: korB (MTY59_34680).
Step 2: Pyruvate <=> Phosphoenolpyruvate. ATP + Pyruvate + Orthophosphate <=> AMP + Phosphoenolpyruvate + Diphosphate (R00206, EC 2.7.9.1). Catalysed by pyruvate, orthophosphate dikinase: ppdK (MTY59_19390), ppdK (MTY59_30770).
Step 3: Phosphoenolpyruvate <=> Oxaloacetate. Orthophosphate + Oxaloacetate <=> H2O + Phosphoenolpyruvate + CO2 (R00345, EC 4.1.1.31). Catalysed by phosphoenolpyruvate carboxylase: ppc (MTY59_49000).
- Alternative to steps 2-3: Pyruvate <=> Oxaloacetate. ATP + Pyruvate + HCO3- <=> ADP + Orthophosphate + Oxaloacetate (R00344, EC 6.4.1.1). Catalysed by pyruvate carboxylase: pyc (MTY59_21830).
Step 4: Oxaloacetate <=> (S)-Malate. Reaction R00342 (mdh), as in step 8 of module M00982.
Step 5: (S)-Malate <=> Fumarate. Reaction R01082 (fumC), as in step 7 of module M00982.
Step 6: Fumarate <=> Succinate. Reaction R02164 (sdhC, MTY59_05080), as in step 6 of module M00982.
Step 7: Succinate <=> Succinyl-CoA. ATP + Succinate + CoA <=> ADP + Orthophosphate + Succinyl-CoA (R00405, EC 6.2.1.5). Catalysed by succinyl-CoA synthetase alpha subunit: sucD (MTY59_28780); succinyl-CoA synthetase beta subunit: sucC (MTY59_28770).
Step 8: Succinyl-CoA <=> 2-Oxoglutarate. 2 Reduced ferredoxin + Succinyl-CoA + CO2 + 2 H+ <=> 2 Oxidized ferredoxin + 2-Oxoglutarate + CoA (R01197, EC 1.2.7.11, 1.2.7.3). Catalysed by 2-oxoglutarate/2-oxoacid ferredoxin oxidoreductase subunit beta: korB.
Step 9: 2-Oxoglutarate <=> Isocitrate. Isocitrate + NADP+ <=> 2-Oxoglutarate + CO2 + NADPH + H+ (R00267, EC 1.1.1.42). Catalysed by isocitrate dehydrogenase: icd (MTY59_05230), icd2 (MTY59_05240).
Step 10: Isocitrate <=> cis-Aconitate. Isocitrate <=> cis-Aconitate + H2O (R01900, EC 4.2.1.3). Catalysed by aconitate hydratase A / 2-methylisocitrate dehydratase: acn.
Step 11: cis-Aconitate <=> Citrate. Citrate <=> cis-Aconitate + H2O (R01325, EC 4.2.1.3). Catalysed by aconitate hydratase A / 2-methylisocitrate dehydratase: acn.
Step 12: Citrate <=> (3S)-Citryl-CoA. Reaction R01322.
Step 13: (3S)-Citryl-CoA <=> Oxaloacetate + Acetyl-CoA. Reaction R00354.

## Reductive pentose phosphate cycle (Calvin cycle) (module M00165, partly present)
Step 1: CO2 + D-Ribulose 1,5-bisphosphate <=> 3-Phospho-D-glycerate. Reaction R00024.
Step 2: 3-Phospho-D-glycerate <=> 3-Phospho-D-glyceroyl phosphate. ATP + 3-Phospho-D-glycerate <=> ADP + 3-Phospho-D-glyceroyl phosphate (R01512, EC 2.7.2.3). Catalysed by phosphoglycerate kinase: pgk (MTY59_49040).
Step 3: 3-Phospho-D-glyceroyl phosphate <=> D-Glyceraldehyde 3-phosphate. D-Glyceraldehyde 3-phosphate + Orthophosphate + NAD+ <=> 3-Phospho-D-glyceroyl phosphate + NADH + H+ (R01061, EC 1.2.1.12). Catalysed by glyceraldehyde 3-phosphate dehydrogenase (phosphorylating): gapA (MTY59_49050).
Step 4: D-Glyceraldehyde 3-phosphate <=> Glycerone phosphate (R01015, EC 5.3.1.1). Catalysed by triosephosphate isomerase (TIM): tpiA (MTY59_49030).
Step 5: D-Glyceraldehyde 3-phosphate + Glycerone phosphate <=> D-Fructose 1,6-bisphosphate. D-Fructose 1,6-bisphosphate <=> Glycerone phosphate + D-Glyceraldehyde 3-phosphate (R01068, EC 4.1.2.13). Catalysed by fructose-bisphosphate aldolase, class I: MTY59_14620; fructose-bisphosphate aldolase, class II: fba (MTY59_10130).
Step 6: D-Fructose 1,6-bisphosphate <=> D-Fructose 6-phosphate. D-Fructose 1,6-bisphosphate + H2O <=> D-Fructose 6-phosphate + Orthophosphate (R00762, EC 3.1.3.11). Catalysed by fructose-1,6-bisphosphatase II: glpX (MTY59_30440).
Step 7: D-Fructose 6-phosphate + D-Glyceraldehyde 3-phosphate <=> D-Erythrose 4-phosphate + D-Xylulose 5-phosphate. Reaction R01067 (tkt), as in step 8 of module M00004.
Step 8: D-Erythrose 4-phosphate + Glycerone phosphate <=> Sedoheptulose 1,7-bisphosphate. Sedoheptulose 1,7-bisphosphate <=> Glycerone phosphate + D-Erythrose 4-phosphate (R01829, EC 4.1.2.13). Catalysed by fructose-bisphosphate aldolase, class I: MTY59_14620; fructose-bisphosphate aldolase, class II: fba.
Step 9: From the product of step 7: D-Erythrose 4-phosphate + D-Fructose 6-phosphate <=> Sedoheptulose 7-phosphate + D-Glyceraldehyde 3-phosphate. Reaction R08575 (tal), as in step 7 of module M00004.
Step 10: From the product of step 8: Sedoheptulose 1,7-bisphosphate <=> Sedoheptulose 7-phosphate. Reaction R01845.
Step 11: Sedoheptulose 7-phosphate + D-Glyceraldehyde 3-phosphate <=> D-Ribose 5-phosphate + D-Xylulose 5-phosphate. Reaction R01641 (tkt), as in step 6 of module M00004.
Step 12: D-Ribose 5-phosphate <=> D-Ribulose 5-phosphate. Reaction R01056 (rpiB), as in step 5 of module M00004.
Step 13: From the product of step 11: D-Xylulose 5-phosphate <=> D-Ribulose 5-phosphate. Reaction R01529 (rpe), as in step 4 of module M00004.
Step 14: D-Ribulose 5-phosphate <=> D-Ribulose 1,5-bisphosphate. Reaction R01523.

## F420 biosynthesis, archaea (module M00378, partly present)
Step 1: 5-Amino-6-(1-D-ribitylamino)uracil <=> 5-Amino-5-(4-hydroxybenzyl)-6-(D-ribitylimino)-5,6-dihydrouracil. 5-Amino-6-(1-D-ribitylamino)uracil + L-Tyrosine + S-Adenosyl-L-methionine <=> 5-Amino-5-(4-hydroxybenzyl)-6-(D-ribitylimino)-5,6-dihydrouracil + Iminoglycine + L-Methionine + 5'-Deoxyadenosine (R12161, EC 2.5.1.147). Catalysed by FO synthase: fbiC (MTY59_31400).
Step 2: 5-Amino-5-(4-hydroxybenzyl)-6-(D-ribitylimino)-5,6-dihydrouracil <=> 7,8-Didemethyl-8-hydroxy-5-deazariboflavin. 5-Amino-5-(4-hydroxybenzyl)-6-(D-ribitylimino)-5,6-dihydrouracil + S-Adenosyl-L-methionine <=> 7,8-Didemethyl-8-hydroxy-5-deazariboflavin + Ammonia + L-Methionine + 5'-Deoxyadenosine (R12162, EC 4.3.1.32). Catalysed by FO synthase: fbiC.
Step 3: New starting compound: (2S)-2-Phospholactate <=> (2S)-Lactyl-2-diphospho-5'-guanosine. (2S)-2-Phospholactate + GTP <=> (2S)-Lactyl-2-diphospho-5'-guanosine + Diphosphate (R09397, EC 2.7.7.68). Catalysed by 2-phospho-L-lactate/phosphoenolpyruvate guanylyltransferase: cofC (MTY59_54270).
Step 4: (2S)-Lactyl-2-diphospho-5'-guanosine + 7,8-Didemethyl-8-hydroxy-5-deazariboflavin <=> Coenzyme F420-0. 7,8-Didemethyl-8-hydroxy-5-deazariboflavin + (2S)-Lactyl-2-diphospho-5'-guanosine <=> Coenzyme F420-0 + GMP (R09398, EC 2.7.8.28). Catalysed by LPPG:FO 2-phospho-L-lactate transferase: cofD (MTY59_04240).
Step 5: Coenzyme F420-0 <=> Coenzyme F420-1. Coenzyme F420-0 + GTP + L-Glutamate <=> Coenzyme F420-1 + GDP + Orthophosphate (R09399, EC 6.3.2.31). Catalysed by dehydro coenzyme F420 reductase / coenzyme F420-0:L-glutamate ligase / coenzyme F420-1:gamma-L-glutamate ligase: fbiB (MTY59_04250).
Step 6: Coenzyme F420-1 <=> Coenzyme F420. Coenzyme F420-1 + GTP + L-Glutamate <=> Coenzyme F420 + GDP + Orthophosphate (R09400, EC 6.3.2.34). Catalysed by dehydro coenzyme F420 reductase / coenzyme F420-0:L-glutamate ligase / coenzyme F420-1:gamma-L-glutamate ligase: fbiB.

## Further reactions
- Acetyl-CoA <=> Malonyl-CoA. ATP + Acetyl-CoA + HCO3- <=> ADP + Orthophosphate + Malonyl-CoA (R00742, EC 6.4.1.2). Catalysed by acetyl-CoA/propionyl-CoA carboxylase carboxyl transferase subunit: accD6 (MTY59_37840).
- 3-Hydroxypropionyl-CoA <=> Propenoyl-CoA. 3-Hydroxypropionyl-CoA <=> Propenoyl-CoA + H2O (R03045, EC 4.2.1.17). Catalysed by enoyl-CoA hydratase: echA17 (MTY59_00520), echA8 (MTY59_30160), echA14 (MTY59_34350), echA12 (MTY59_48700); 3-hydroxyacyl-CoA dehydrogenase / enoyl-CoA hydratase / 3-hydroxybutyryl-CoA epimerase: fadB (MTY59_27710).
- Propanoyl-CoA <=> (S)-Methylmalonyl-CoA. ATP + Propanoyl-CoA + HCO3- <=> ADP + Orthophosphate + (S)-Methylmalonyl-CoA (R01859, EC 6.4.1.3). Catalysed by acetyl-CoA/propionyl-CoA carboxylase carboxyl transferase subunit: accD6; propionyl-CoA/long-chain acyl-CoA carboxylase carboxyl transferase subunit: accD5 (MTY59_04540).
- (R)-Methylmalonyl-CoA <=> Succinyl-CoA (R00833, EC 5.4.99.2). Catalysed by methylmalonyl-CoA mutase: mutB (MTY59_48410), mutA (MTY59_48420); methylmalonyl-CoA mutase, N-terminal domain: MTY59_26400.
- 3-Methylfumaryl-CoA <=> (3S)-Citramalyl-CoA. 3-Methylfumaryl-CoA + H2O <=> (3S)-Citramalyl-CoA (R09282, EC 4.2.1.153). Catalysed by 3-methylfumaryl-CoA hydratase: meh (MTY59_18880).
- 4-Hydroxybutyryl-CoA <=> Crotonoyl-CoA. 4-Hydroxybutyryl-CoA <=> Crotonoyl-CoA + H2O (R10782, EC 4.2.1.120). Catalysed by 4-hydroxybutyryl-CoA dehydratase / vinylacetyl-CoA-Delta-isomerase: MTY59_41700.
- Crotonoyl-CoA <=> (S)-3-Hydroxybutanoyl-CoA. (S)-3-Hydroxybutanoyl-CoA <=> Crotonoyl-CoA + H2O (R03026, EC 4.2.1.17). Catalysed by enoyl-CoA hydratase: echA17, echA8, echA14, echA12; 3-hydroxyacyl-CoA dehydrogenase / enoyl-CoA hydratase / 3-hydroxybutyryl-CoA epimerase: fadB.
- (S)-3-Hydroxybutanoyl-CoA <=> Acetoacetyl-CoA. (S)-3-Hydroxybutanoyl-CoA + NAD+ <=> Acetoacetyl-CoA + NADH + H+ (R01975, EC 1.1.1.35). Catalysed by 3-hydroxyacyl-CoA dehydrogenase / enoyl-CoA hydratase / 3-hydroxybutyryl-CoA epimerase: fadB.
- Acetoacetyl-CoA <=> Acetyl-CoA. 2 Acetyl-CoA <=> CoA + Acetoacetyl-CoA (R00238, EC 2.3.1.9). Catalysed by acetyl-CoA C-acetyltransferase: atoB (MTY59_16270), MTY59_17020, MTY59_27700, MTY59_28790, fadA3 (MTY59_30190), MTY59_37020.
- 2-Hydroxy-2,4-pentadienoate <=> 4-Hydroxy-2-oxopentanoate. 2-Hydroxy-2,4-pentadienoate + H2O <=> 4-Hydroxy-2-oxopentanoate (R02601, EC 4.2.1.80). Catalysed by 2-keto-4-pentenoate hydratase: hsaE (MTY59_24660).
- 4-Hydroxy-2-oxopentanoate <=> Pyruvate + Acetaldehyde. Acetaldehyde + Pyruvate <=> 4-Hydroxy-2-oxopentanoate (R00750, EC 4.1.3.39). Catalysed by 4-hydroxy 2-oxovalerate aldolase: bphI-2 (MTY59_24680).
- Oxaloacetate + Acetyl-CoA <=> Citrate. Citrate + CoA <=> Acetyl-CoA + H2O + Oxaloacetate (R00351, EC 2.3.3.1, 2.3.3.5). Catalysed by citrate synthase: citA (MTY59_28070), gltA2 (MTY59_28090); 2-methylcitrate synthase: gltA1.
- Isocitrate <=> Oxalosuccinate. Isocitrate + NADP+ <=> Oxalosuccinate + NADPH + H+ (R01899, EC 1.1.1.42). Catalysed by isocitrate dehydrogenase: icd, icd2.
- Oxalosuccinate <=> 2-Oxoglutarate. Oxalosuccinate <=> 2-Oxoglutarate + CO2 (R00268, EC 1.1.1.42). Catalysed by isocitrate dehydrogenase: icd, icd2.
- 2-Oxoglutarate <=> L-Glutamate. L-Glutamate + NADP+ + H2O <=> 2-Oxoglutarate + Ammonia + NADPH + H+ (R00248, EC 1.4.1.13). Catalysed by glutamate synthase (NADPH) large chain: gltB (MTY59_20480); glutamate synthase (NADPH) small chain: gltD (MTY59_20490).
- 5-Aminopentanoate <=> 5-Oxopentanoate. 5-Aminopentanoate + 2-Oxoglutarate <=> 5-Oxopentanoate + L-Glutamate (R02274, EC 2.6.1.48). Catalysed by 4-aminobutyrate aminotransferase / (S)-3-amino-2-methylpropionate transaminase / 5-aminovalerate transaminase: gabT (MTY59_50410).
- 5-Oxopentanoate <=> Glutarate. 5-Oxopentanoate + NAD+ + H2O <=> Glutarate + NADH + H+ (R02401, EC 1.2.1.20). Catalysed by succinate-semialdehyde dehydrogenase / glutarate-semialdehyde dehydrogenase: gabD1 (MTY59_11780), gabD2 (MTY59_45120), ssdA (MTY59_45250).
- Glutaryl-CoA <=> Crotonoyl-CoA. Glutaryl-CoA + Electron-transferring flavoprotein <=> Crotonoyl-CoA + Reduced electron-transferring flavoprotein + CO2 (R02488, EC 1.3.8.6). Catalysed by glutaryl-CoA dehydrogenase: fadE7 (MTY59_09980).
- L-2-Aminoadipate 6-semialdehyde <=> L-2-Aminoadipate (R13037). Catalysed by L-aminoadipate-semialdehyde dehydrogenase: pcd (MTY59_04680).
- Glycine <=> L-Serine. 5,10-Methylenetetrahydrofolate + Glycine + H2O <=> Tetrahydrofolate + L-Serine (R00945, EC 2.1.2.1). Catalysed by glycine hydroxymethyltransferase: glyA1 (MTY59_30370).
- 2-Phospho-D-glycerate <=> Phosphoenolpyruvate. 2-Phospho-D-glycerate <=> Phosphoenolpyruvate + H2O (R00658, EC 4.2.1.11). Catalysed by enolase 1/2/3: eno (MTY59_01160), eno (MTY59_29810).
- trans-3-Hydroxycinnamate <=> trans-2,3-Dihydroxycinnamate. trans-3-Hydroxycinnamate + Oxygen + NADH + H+ <=> trans-2,3-Dihydroxycinnamate + H2O + NAD+ (R06787, EC 1.14.13.127). Catalysed by 3-(3-hydroxy-phenyl)propionate hydroxylase: mhpA (MTY59_26630), mhpA (MTY59_40590).
- trans-2,3-Dihydroxycinnamate <=> 2-Hydroxy-6-ketononatrienedioate. trans-2,3-Dihydroxycinnamate + Oxygen <=> 2-Hydroxy-6-ketononatrienedioate (R06788, EC 1.13.11.16). Catalysed by 2,3-dihydroxyphenylpropionate 1,2-dioxygenase: mhpB (MTY59_17710), mhpB (MTY59_26640).
- 5-Carboxy-2-pentenoyl-CoA <=> (3S)-3-Hydroxyadipyl-CoA. 5-Carboxy-2-pentenoyl-CoA + H2O <=> (3S)-3-Hydroxyadipyl-CoA (R06942, EC 4.2.1.17). Catalysed by enoyl-CoA hydratase: echA17, echA8, echA14, echA12; 3-hydroxyacyl-CoA dehydrogenase / enoyl-CoA hydratase / 3-hydroxybutyryl-CoA epimerase: fadB.
- (3S)-3-Hydroxyadipyl-CoA <=> 3-Oxoadipyl-CoA. (3S)-3-Hydroxyadipyl-CoA + NAD+ <=> 3-Oxoadipyl-CoA + NADH + H+ (R06941, EC 1.1.1.157, 1.1.1.35). Catalysed by 3-hydroxybutyryl-CoA dehydrogenase: fadB2 (MTY59_09060); 3-hydroxyacyl-CoA dehydrogenase / enoyl-CoA hydratase / 3-hydroxybutyryl-CoA epimerase: fadB.
- Acetate <=> Acetyl-CoA. ATP + Acetate + CoA <=> AMP + Diphosphate + Acetyl-CoA (R00235, EC 6.2.1.1). Catalysed by acetyl-CoA synthetase: acsA (MTY59_23160).
- 10-Formyltetrahydrofolate <=> 5,10-Methenyltetrahydrofolate. 5,10-Methenyltetrahydrofolate + H2O <=> 10-Formyltetrahydrofolate + H+ (R01655, EC 3.5.4.9). Catalysed by methylenetetrahydrofolate dehydrogenase (NADP+) / methenyltetrahydrofolate cyclohydrolase: folD (MTY59_05350).
- 5,10-Methenyltetrahydrofolate <=> 5,10-Methylenetetrahydrofolate. 5,10-Methylenetetrahydrofolate + NADP+ <=> 5,10-Methenyltetrahydrofolate + NADPH (R01220, EC 1.5.1.5). Catalysed by methylenetetrahydrofolate dehydrogenase (NADP+) / methenyltetrahydrofolate cyclohydrolase: folD.
- E-Phenylitaconyl-CoA <=> (2S)-[(R)-Hydroxy(phenyl)methyl]succinyl-CoA. E-Phenylitaconyl-CoA + H2O <=> (2S)-[(R)-Hydroxy(phenyl)methyl]succinyl-CoA (R05599, EC 4.2.1.180). Catalysed by (E)-benzylidenesuccinyl-CoA hydratase: paaG (MTY59_17300).
- (2R)-3-Sulfolactate <=> 3-Sulfopyruvate. (2R)-3-Sulfolactate + NAD+ <=> 3-Sulfopyruvate + NADH + H+ (R07136, EC 1.1.1.37). Catalysed by malate dehydrogenase: mdh.
- L-Aspartate <=> 4-Phospho-L-aspartate. ATP + L-Aspartate <=> ADP + 4-Phospho-L-aspartate (R00480, EC 2.7.2.4). Catalysed by aspartate kinase: ask (MTY59_22470).
- 4-Phospho-L-aspartate <=> L-Aspartate 4-semialdehyde. L-Aspartate 4-semialdehyde + Orthophosphate + NADP+ <=> 4-Phospho-L-aspartate + NADPH + H+ (R02291, EC 1.2.1.11). Catalysed by aspartate-semialdehyde dehydrogenase: asd (MTY59_22480).
- 2-Hydroxycyclohexane-1-carbonyl-CoA <=> 2-Oxocyclohexane-1-carbonyl-CoA. 2-Hydroxycyclohexane-1-carbonyl-CoA + NAD+ <=> 2-Oxocyclohexane-1-carbonyl-CoA + NADH + H+ (R05582, EC 1.1.1.-). Catalysed by 2-hydroxycyclohexanecarboxyl-CoA dehydrogenase: MTY59_18650.
- 3-Oxopropanoate <=> Acetyl-CoA. 3-Oxopropanoate + CoA + NAD+ <=> Acetyl-CoA + CO2 + NADH + H+ (R00705, EC 1.2.1.18, 1.2.1.27). Catalysed by malonate-semialdehyde dehydrogenase (acetylating) / methylmalonate-semialdehyde dehydrogenase: mmsA (MTY59_06440), mmsA (MTY59_16380).
- 3-Oxopropanoate <=> Acetyl-CoA. 3-Oxopropanoate + CoA + NADP+ <=> Acetyl-CoA + CO2 + NADPH + H+ (R00706, EC 1.2.1.18). Catalysed by malonate-semialdehyde dehydrogenase (acetylating) / methylmalonate-semialdehyde dehydrogenase: mmsA.
- D-Fructose 6-phosphate <=> D-Fructose 1,6-bisphosphate. ATP + D-Fructose 6-phosphate <=> ADP + D-Fructose 1,6-bisphosphate (R00756, EC 2.7.1.11). Catalysed by ATP-dependent phosphofructokinase / diphosphate-dependent phosphofructokinase: pfkA (MTY59_54500).
- 4-Isopropylbenzaldehyde <=> p-Cumate. 4-Isopropylbenzaldehyde + NAD+ + H2O <=> p-Cumate + NADH + H+ (R05235, EC 1.2.1.29). Catalysed by p-cumic aldehyde dehydrogenase: MTY59_41760.
- Nitrate <=> Nitrite. Nitrate + Hydroquinone <=> Nitrite + Quinone + H2O (R09497, EC 1.7.5.1). Catalysed by nitrate reductase / nitrite oxidoreductase, alpha subunit: narG; nitrate reductase / nitrite oxidoreductase, beta subunit: narH; nitrate reductase gamma subunit: narI.
- Acetaldehyde <=> Acetate. Acetaldehyde + NAD+ + H2O <=> Acetate + NADH + H+ (R00710, EC 1.2.1.3). Catalysed by aldehyde dehydrogenase (NAD+): MTY59_31610, MTY59_34040.
- Acetaldehyde <=> Acetate. Acetaldehyde + NADP+ + H2O <=> Acetate + NADPH + H+ (R00711, EC 1.2.1.-). Catalysed by aldehyde dehydrogenase: MTY59_09160.
- Glycolate <=> Glyoxylate. Glycolate + Oxygen <=> Glyoxylate + Hydrogen peroxide (R00475, EC 1.1.3.15). Catalysed by glycolate dehydrogenase FAD-linked subunit: MTY59_37450.
- Glycolate <=> Glyoxylate. Glycolate + Acceptor <=> Glyoxylate + Reduced acceptor (R00476, EC 1.1.99.14). Catalysed by glycolate dehydrogenase FAD-linked subunit: MTY59_37450.
- (S)-Malate <=> Glyoxylate. (S)-Malate + CoA <=> Acetyl-CoA + H2O + Glyoxylate (R00472, EC 2.3.3.9). Catalysed by malate synthase: glcB (MTY59_43110).
- Pyruvate <=> Phosphoenolpyruvate. ATP + Pyruvate <=> ADP + Phosphoenolpyruvate (R00200, EC 2.7.1.40). Catalysed by pyruvate kinase: pykA (MTY59_47250).
- Phosphoenolpyruvate <=> Enolpyruvoyl-2-diphospho-5'-guanosine. Phosphoenolpyruvate + GTP <=> Enolpyruvoyl-2-diphospho-5'-guanosine + Diphosphate (R12646, EC 2.7.7.105). Catalysed by 2-phospho-L-lactate/phosphoenolpyruvate guanylyltransferase: cofC.
- Enolpyruvoyl-2-diphospho-5'-guanosine + 7,8-Didemethyl-8-hydroxy-5-deazariboflavin <=> Dehydro coenzyme F420-0. Enolpyruvoyl-2-diphospho-5'-guanosine + 7,8-Didemethyl-8-hydroxy-5-deazariboflavin <=> GMP + Dehydro coenzyme F420-0 (R12648, EC 2.7.8.28). Catalysed by LPPG:FO 2-phospho-L-lactate transferase: cofD.
- Dehydro coenzyme F420-0 <=> Coenzyme F420-0. Coenzyme F420-0 + FMN <=> Dehydro coenzyme F420-0 + Reduced FMN (R12720, EC 1.3.8.17). Catalysed by dehydro coenzyme F420 reductase / coenzyme F420-0:L-glutamate ligase / coenzyme F420-1:gamma-L-glutamate ligase: fbiB.
- Pyruvate <=> Acetyl-CoA. Pyruvate + CoA + NAD+ <=> Acetyl-CoA + CO2 + NADH + H+ (R00209, EC 1.2.1.104). Catalysed by dihydrolipoyl dehydrogenase: lpdC (MTY59_09120); pyruvate dehydrogenase E2 component (dihydrolipoyllysine-residue acetyltransferase): MTY59_38380.
- Pyruvate + Succinate semialdehyde <=> 2,4-Dihydroxyhept-2-enedioate. Succinate semialdehyde + Pyruvate <=> 2,4-Dihydroxyhept-2-enedioate (R01647, EC 4.1.2.52). Catalysed by 4-hydroxy-2-oxoheptanedioate aldolase: MTY59_17390.
- Succinate semialdehyde <=> Succinate. Succinate semialdehyde + NAD+ + H2O <=> Succinate + NADH + H+ (R00713, EC 1.2.1.16). Catalysed by succinate-semialdehyde dehydrogenase / glutarate-semialdehyde dehydrogenase: gabD1, gabD2, ssdA.
- Succinate semialdehyde <=> Succinate. Succinate semialdehyde + NADP+ + H2O <=> Succinate + NADPH + H+ (R00714, EC 1.2.1.16, 1.2.1.79). Catalysed by succinate-semialdehyde dehydrogenase / glutarate-semialdehyde dehydrogenase: gabD1, gabD2, ssdA.
- (S)-3-Hydroxybutanoyl-CoA <=> Acetoacetyl-CoA. (S)-3-Hydroxybutanoyl-CoA + NADP+ <=> Acetoacetyl-CoA + NADPH + H+ (R01976, EC 1.1.1.157). Catalysed by 3-hydroxybutyryl-CoA dehydrogenase: fadB2.
- Oxaloacetate <=> Phosphoenolpyruvate. GTP + Oxaloacetate <=> GDP + Phosphoenolpyruvate + CO2 (R00431, EC 4.1.1.32). Catalysed by phosphoenolpyruvate carboxykinase (GTP): pckG (MTY59_12270).
- Oxaloacetate <=> Phosphoenolpyruvate. ITP + Oxaloacetate <=> IDP + Phosphoenolpyruvate + CO2 (R00726, EC 4.1.1.32). Catalysed by phosphoenolpyruvate carboxykinase (GTP): pckG.
- L-Glutamate <=> L-Glutamine. 2 L-Glutamate + NADP+ <=> L-Glutamine + 2-Oxoglutarate + NADPH + H+ (R00114, EC 1.4.1.13). Catalysed by glutamate synthase (NADPH) large chain: gltB; glutamate synthase (NADPH) small chain: gltD.
- L-Glutamate <=> 2-Oxoglutarate. L-Glutamate + NAD+ + H2O <=> 2-Oxoglutarate + Ammonia + NADH + H+ (R00243, EC 1.4.1.2). Catalysed by glutamate dehydrogenase: gdh (MTY59_34470).
- 2-Oxoglutarate <=> Succinyl-CoA. 2-Oxoglutarate + CoA + NAD+ <=> Succinyl-CoA + CO2 + NADH + H+ (R08549, EC 1.2.1.105). Catalysed by dihydrolipoyl dehydrogenase: lpdC; multifunctional 2-oxoglutarate metabolism enzyme: kgd (MTY59_32060).
